Degradation of aromatic compounds - Proteiniphilum saccharofermentans
KEGG pathway psac01220
Organism: Proteiniphilum saccharofermentans (Prokaryotes > Bacteria > Bacteroidota > Proteiniphilum)
Projected from a reference pathway through KEGG orthologs, so not all of it need apply to this organism.
Class: Pathway map

[Reactions]
- Catechol => 2-Hydroxymuconate semialdehyde. Catechol + Oxygen <=> 2-Hydroxymuconate semialdehyde (R00816, EC 1.13.11.2). Catalysed by catechol 2,3-dioxygenase: PSM36_1787.
- 4-Methylcatechol => 2-Hydroxy-5-methyl-cis,cis-muconic semialdehyde. 4-Methylcatechol + Oxygen <=> 2-Hydroxy-5-methyl-cis,cis-muconic semialdehyde (R05295, EC 1.13.11.2). Catalysed by catechol 2,3-dioxygenase: PSM36_1787.
- 2-Carboxy-2,5-dihydro-5-oxofuran-2-acetate => 2-Oxo-2,3-dihydrofuran-5-acetate. 2-Carboxy-2,5-dihydro-5-oxofuran-2-acetate <=> 2-Oxo-2,3-dihydrofuran-5-acetate + CO2 (R03470, EC 4.1.1.44). Catalysed by 4-carboxymuconolactone decarboxylase: PSM36_0747.
- 2,3-Dihydroxytoluene => 2-Hydroxy-6-keto-2,4-heptadienoate. 2,3-Dihydroxytoluene + Oxygen <=> 2-Hydroxy-6-keto-2,4-heptadienoate (R04089, EC 1.13.11.2). Catalysed by catechol 2,3-dioxygenase: PSM36_1787.
- epsilon-Caprolactone => 6-Hydroxyhexanoic acid. epsilon-Caprolactone + H2O <=> 6-Hydroxyhexanoic acid (R03751, EC 3.1.1.17). Catalysed by gluconolactonase: PSM36_3199.
- 3-Vinylcatechol => 2-Hydroxy-6-oxoocta-2,4,7-trienoate. 3-Vinylcatechol + Oxygen <=> 2-Hydroxy-6-oxoocta-2,4,7-trienoate (R05404, EC 1.13.11.2). Catalysed by catechol 2,3-dioxygenase: PSM36_1787.
